TCA cycle VI (Helicobacter) in Flagellimonas algicola
Subsystem of Allomuricauda_algicola (AuReMe/HoloInteract), a genome-scale metabolic model of Flagellimonas algicola. It holds 4 reactions and 5 genes.

reaction | equation | compartment | EC | gene rule | PMID
citrate synthase | acetyl-CoA + H2O + oxaloacetate → citrate + CoA + H+ | cytosol | - | FGG15_RS08380 | -
class II fumarate hydratase | (S)-malate ⇌ fumarate + H2O | cytosol | - | FGG15_RS01835 | -
fumarate reductase/succinate dehydrogenase flavoprotein subunit | a menaquinol + fumarate ⇌ a menaquinone + succinate | cytosol | - | (FGG15_RS12365) or (FGG15_RS12370) | -
NADP-dependent isocitrate dehydrogenase | D-threo-isocitrate + NADP+ ⇌ 2-oxoglutarate + CO2 + NADPH | cytosol | - | FGG15_RS04670 | -